One subsystem of Model Exported from COBRA Toolbox (jensenlab/BacterAI), a genome-scale metabolic model of an organism or community that the file does not name: 45 reactions and 29 genes.
The model file names no subsystems; reactions are grouped by the subsystem or pathway that their identifiers have in BiGG, VMH, KEGG or MetaCyc, so a group may be only a fragment of its pathway.

- ATP + CMP + H+ -> ADP + CDP in the cytosol. ATP:CMP phosphotransferase (EC 2.7.4.25), encoded by SMU_696.
- CDP + Reduced thioredoxin -> H2O + Oxidized thioredoxin + dCDP in the cytosol. 2'-Deoxycytidine diphosphate:oxidized-thioredoxin 2'-oxidoreductase (EC 1.17.4.1), encoded by SMU_667 and SMU_668c.
- NADPH + H+ + Oxidized thioredoxin -> NADP + Reduced thioredoxin in the cytosol. TRDR (EC 1.8.1.9), encoded by SMU_463.
- UDP + Reduced thioredoxin -> H2O + Oxidized thioredoxin + dUDP in the cytosol. 2'-Deoxyuridine 5'-diphosphate:oxidized-thioredoxin (EC 1.17.4.1), encoded by SMU_667 and SMU_668c.
- H2O + ATP + L-Glutamine + UTP -> ADP + Phosphate + L-Glutamate + CTP + 2 H+ in the cytosol. UTP:ammonia ligase(ADP-forming) (EC 6.3.4.2), encoded by SMU_97.
- H2O + 2 ATP + L-Glutamine + H2CO3 -> 2 ADP + Phosphate + L-Glutamate + 2 H+ + Carbamoylphosphate in the cytosol. Carbon-dioxide:L-glutamine amido-ligase (ADP-forming, (EC 6.3.5.5), encoded by SMU_859 and SMU_860.
- L-Aspartate + Carbamoylphosphate -> Phosphate + H+ + N-Carbamoyl-L-aspartate in the cytosol. Carbamoyl-phosphate:L-aspartate carbamoyltransferase (EC 2.1.3.2), encoded by SMU_858.
- H+ + N-Carbamoyl-L-aspartate <-> H2O + S-Dihydroorotate in the cytosol. (S)-Dihydroorotate amidohydrolase (EC 3.5.2.3), encoded by SMU_1214.
- NAD + S-Dihydroorotate -> NADH + H+ + Orotate in the cytosol. (S)-Dihydroorotate:(acceptor) oxidoreductase (EC 1.3.1.14), encoded by SMU_1223 and SMU_1224.
- PRPP + Orotate -> PPi + H+ + Orotidylic acid in the cytosol. Orotidine-5'-phosphate:pyrophosphate phosphoribosyltransferase (EC 2.4.2.10), encoded by SMU_1221.
- H+ + Orotidylic acid -> CO2 + UMP in the cytosol. Orotidine-5'-phosphate carboxy-lyase (EC 4.1.1.23), encoded by SMU_1222.
- ATP + H+ + UMP -> ADP + UDP in the cytosol. ATP:nucleoside-phosphate phosphotransferase (EC 2.7.4.22), encoded by SMU_1625.
- H2O + UMP -> Phosphate + Uridine in the cytosol. Uridine 5'-monophosphate phosphohydrolase (EC 3.1.3.5), encoded by SMU_1213c.
- ATP + Uridine -> ADP + H+ + UMP in the cytosol. ATP:uridine 5'-phosphotransferase (EC 2.7.1.48), encoded by SMU_1386.
- UTP + Uridine -> UDP + H+ + UMP in the cytosol. UTP:uridine 5'-phosphotransferase (EC 2.7.1.48), encoded by SMU_1386.
- GTP + Uridine -> GDP + H+ + UMP in the cytosol. GTP:uridine 5'-phosphotransferase (EC 2.7.1.48), encoded by SMU_1386.
- dATP + Uridine -> H+ + UMP + dADP in the cytosol. dATP:uridine 5'-phosphotransferase (EC 2.7.1.48), encoded by SMU_1386.
- dGTP + Uridine -> H+ + UMP + dGDP in the cytosol. dGTP:uridine 5'-phosphotransferase (EC 2.7.1.48), encoded by SMU_1386.
- Uridine + TTP -> H+ + UMP + dTDP in the cytosol. dTTP:uridine 5'-phosphotransferase (EC 2.7.1.48), encoded by SMU_1386.
- Phosphate + Uridine <-> Uracil + Ribose 1-phosphate in the cytosol. Uridine:orthophosphate ribosyltransferase (EC 2.4.2.2), encoded by SMU_1124.
- Uracil + PRPP -> PPi + H+ + UMP in the cytosol. UMP:pyrophosphate phosphoribosyltransferase (EC 2.4.2.9), encoded by SMU_1673 or SMU_856.
- Phosphate + Deoxyuridine <-> Uracil + deoxyribose-1-phosphate in the cytosol. deoxyuridine:orthophosphate 2-deoxy-D-ribosyltransferase (EC 2.4.2.1, 2.4.2.2), encoded by SMU_1124 or SMU_1227 or SMU_1229 or SMU_2126c.
- Phosphate + Thymidine <-> Thymine + deoxyribose-1-phosphate in the cytosol. Thymidine:orthophosphate deoxyribosyltransferase (EC 2.4.2.2), encoded by SMU_1124.
- Phosphate + Cytidine <-> Cytosine + Ribose 1-phosphate in the cytosol. Cytidine:orthophosphate alpha-D-ribosyltransferase (EC 2.4.2.2), encoded by SMU_1124.
- Uridine + dCTP -> H+ + UMP + dCDP in the cytosol. dCTP:uridine 5'-phosphotransferase (EC 2.7.1.48), encoded by SMU_1386.
- Uridine + dUTP -> H+ + UMP + dUDP in the cytosol. dUTP:uridine 5'-phosphotransferase (EC 2.7.1.48), encoded by SMU_1386.
- Fumarate + S-Dihydroorotate -> Succinate + Orotate in the cytosol. (S)-Dihydroorotate:oxygen oxidoreductase (EC 1.3.98.1), encoded by SMU_595.
- ATP + Thymidine -> ADP + H+ + dTMP in the cytosol. ATP:thymidine 5'-phosphotransferase (EC 2.7.1.21), encoded by SMU_1086.
- ATP + H+ + dTMP -> ADP + dTDP in the cytosol. ATP:dTMP phosphotransferase (EC 2.7.4.9), encoded by SMU_1663.
- H2O + H+ + dCMP -> Ammonium + dUMP in the cytosol. dCMP aminohydrolase (EC 3.5.4.12), encoded by SMU_1849.
- 5-10-Methylenetetrahydrofolate + dUMP -> dTMP + Dihydrofolate in the cytosol. 5,10-Methylenetetrahydrofolate:dUMP C-methyltransferase (EC 2.1.1.45), encoded by SMU_944.
- ATP + H+ + dCMP -> ADP + dCDP in the cytosol. ATP:CMP phosphotransferase (EC 2.7.4.25), encoded by SMU_696.
- H2O + dUTP -> PPi + 2 H+ + dUMP in the cytosol. dUTP nucleotidohydrolase (EC 3.6.1.23), encoded by SMU_325.
- H2O + H+ + Deoxycytidine -> Ammonium + Deoxyuridine in the cytosol. Deoxycytidine aminohydrolase (EC 3.5.4.5), encoded by SMU_1122.
- ATP + Deoxyuridine -> ADP + H+ + dUMP in the cytosol. ATP:deoxyuridine 5'-phosphotransferase (EC 2.7.1.21), encoded by SMU_1086.
- H2O + CMP -> Phosphate + Cytidine in the cytosol. Cytidine-5'-monophosphate phosphohydrolase (EC 3.1.3.5), encoded by SMU_1213c.
- ATP + Cytidine -> ADP + CMP + H+ in the cytosol. ATP:cytidine 5'-phosphotransferase (EC 2.7.1.48), encoded by SMU_1386.
- UTP + Cytidine -> UDP + CMP + H+ in the cytosol. UTP:cytidine 5'-phosphotransferase (EC 2.7.1.48), encoded by SMU_1386.
- GTP + Cytidine -> GDP + CMP + H+ in the cytosol. GTP:cytidine 5'-phosphotransferase (EC 2.7.1.48), encoded by SMU_1386.
- dATP + Cytidine -> CMP + H+ + dADP in the cytosol. dATP:cytidine 5'-phosphotransferase (EC 2.7.1.48), encoded by SMU_1386.
- H2O + H+ + Cytidine -> Ammonium + Uridine in the cytosol. Cytidine aminohydrolase (EC 3.5.4.5), encoded by SMU_1122.
- dGTP + Cytidine -> CMP + H+ + dGDP in the cytosol. dGTP:cytidine 5'-phosphotransferase (EC 2.7.1.48), encoded by SMU_1386.
- TTP + Cytidine -> CMP + H+ + dTDP in the cytosol. dTTP:cytidine 5'-phosphotransferase (EC 2.7.1.48), encoded by SMU_1386.
- dCTP + Cytidine -> CMP + H+ + dCDP in the cytosol. dCTP:cytidine 5'-phosphotransferase (EC 2.7.1.48), encoded by SMU_1386.
- dUTP + Cytidine -> CMP + H+ + dUDP in the cytosol. dUTP:cytidine 5'-phosphotransferase (EC 2.7.1.48), encoded by SMU_1386.

Genes: SMU_1625, SMU_696, SMU_1386, SMU_97, SMU_859, SMU_860, SMU_1222, SMU_1673, SMU_856, SMU_858, SMU_1086, SMU_1849, SMU_1223, SMU_1224, SMU_1221, SMU_1122, SMU_1214, SMU_1663, SMU_325, SMU_944, SMU_1124, SMU_1227, SMU_1229, SMU_2126c, SMU_463, SMU_667, SMU_668c, SMU_595, SMU_1213c

Subsystem: Pyrimidine metabolism